One subsystem of blankName (saezlab/metabo-usecases), a genome-scale metabolic model of an organism or community that the file does not name: 256 reactions and 99 genes (part 1 of 2).

1. cholesterol,NADPH-hemoprotein reductase:oxygen oxidoreductase (7alpha-hydroxylating), EC 1.14.13.17
   cholesterol + H+ + NADPH + O2 -> 7alpha-hydroxycholesterol + H2O + NADP+  (endoplasmic reticulum)
   Genes: Cyp7a1
   Evidence: PMID 1591235, 2106520, 7288293
   Rhea 21812; KEGG R01463; MetaNetX MNXR107010, MNXR124730

2. 7alpha-Hydroxycholesterol:NAD+ 3-oxidoreductase, EC 1.1.1.181
   7alpha-hydroxycholesterol + NAD+ -> 7alpha-hydroxycholest-4-en-3-one + H+ + NADH  (endoplasmic reticulum)
   Genes: Hsd3b7
   Rhea 11897, 11896; KEGG R04263

3. 7alpha-hydroxycholest-4-en-3-one,[reduced NADPH---hemoprotein reductase]:oxygen oxidoreductase (12alpha-hydroxylating), EC 1.14.13.95
   7alpha-hydroxycholest-4-en-3-one + H+ + NADPH + O2 -> 7alpha,12alpha-dihydroxycholest-4-en-3-one + H2O + NADP+  (endoplasmic reticulum)
   Genes: Cyp8b1
   Evidence: PMID 1591235, 6806291
   Rhea 46753, 46752; KEGG R04826; MetaNetX MNXR102297, MNXR109144

4. MAR01590, EC 1.14.13.95
   7alpha-hydroxycholest-4-en-3-one + H+ + NADH + O2 -> 7alpha,12alpha-dihydroxycholest-4-en-3-one + H2O + NAD+  (endoplasmic reticulum)
   Genes: Cyp8b1

5. Cholest-5-Ene-3Beta, 7Alpha-Diol:NAD+ 3-Oxidoreductase Bile Acid Biosynthesis, EC 1.1.1.181
   25-hydroxycholesterol + NADP+ <-> 7alpha-hydroxycholest-4-en-3-one + H+ + NADPH  (endoplasmic reticulum)
   Genes: Hsd3b7
   Evidence: PMID 12679481
   MetaNetX MNXR105366

6. Cholest-5-ene-3beta,7alpha-diol:NAD+ 3-oxidoreductase, EC 1.1.1.181
   7alpha-hydroxycholesterol + NADP+ -> 7alpha-hydroxycholest-4-en-3-one + H+ + NADPH  (endoplasmic reticulum)
   Genes: Hsd3b7
   Evidence: PMID 12679481
   Rhea 11896; KEGG R04264; MetaNetX MNXR105366, MNXR108768

7. 7alpha-Hydroxy-5beta-cholestan-3-one:NADP+ delta4-oxidoreductase, EC 1.3.1.3, 1.3.99.6
   7alpha,12alpha-dihydroxycholest-4-en-3-one + H+ + NADPH -> 7alpha,12alpha-dihydroxy-5beta-cholestan-3-one + NADP+  (cytosol)
   Genes: Akr1d1
   Evidence: PMID 7508385
   Rhea 46633, 46632; KEGG R04817; MetaNetX MNXR109138, MNXR124224

8. 3alpha,7alpha,12alpha-Trihydroxy-5beta-cholestane:NAD+ oxidoreductase (B-specific), EC 1.1.1.50
   7alpha,12alpha-dihydroxy-5beta-cholestan-3-one + H+ + NADH -> 5beta-cholestan-3alpha,7alpha,12alpha-triol + NAD+  (cytosol)
   Genes: Akr1c6
   Evidence: PMID 1591235, 3459552
   KEGG R04824; MetaNetX MNXR109142, MNXR95669

9. MAR01604, EC 1.14.13.15
   5beta-cholestan-3alpha,7alpha,12alpha-triol + H+ + NADPH + O2 -> 5beta-cholestane-3alpha,7alpha,12alpha,26-tetrol + H2O + NADP+  (cytosol)
   Genes: Cyp27a1
   Evidence: PMID 1591235, 271969, 4026854, 7077149
   Rhea 14373; KEGG R04807; MetaNetX MNXR109131

10. MAR01608, EC 1.14.13.15
   5beta-cholestane-3alpha,7alpha,12alpha,26-tetrol + NAD+ -> 3alpha,7alpha,12alpha-trihydroxy-5beta-cholestan-26-al + H+ + NADH  (cytosol)
   Genes: Cyp27a1
   Evidence: PMID 1591235, 6338006
   Rhea 40231; KEGG R03507; MetaNetX MNXR108216

11. 3alpha,7alpha,12alpha-Trihydroxy-5beta-cholestan-26-al:NAD+ 26-oxidoreductase, EC 1.14.13.15
   3alpha,7alpha,12alpha-trihydroxy-5beta-cholestan-26-al + H2O + NAD+ -> 3alpha,7alpha,12alpha-trihydroxy-5beta-cholestanate + 2 H+ + NADH  (cytosol)
   Genes: Cyp27a1
   Evidence: PMID 1591235, 5723340, 5914340
   KEGG R03506; MetaNetX MNXR108215

12. 3alpha,7alpha,12alpha-trihydroxy-5beta-cholestanoate:CoA ligase (AMP-forming), EC 6.2.1.7
   3alpha,7alpha,12alpha-trihydroxy-5beta-cholestanate + ATP + CoA -> 25(R)THCA-CoA + AMP + PPi  (cytosol)
   Genes: Slc27a2 or Slc27a5
   Evidence: PMID 10479480, 10749848, 11980911
   KEGG R08733; MetaNetX MNXR112239

13. MAR03210
   H2O + NADP+ + 3alpha,7alpha,12alpha-trihydroxy-5beta-cholestan-27-al <-> 3alpha,7alpha,12alpha-trihydroxy-5beta-cholestanate + 2 H+ + NADPH  (cytosol)
   Evidence: PMID 9210654, 9660774
   MetaNetX MNXR103704

14. Aldehyde Dehydrogenase (NAD+), EC 1.2.1.3
   3alpha,7alpha,12alpha-trihydroxy-5beta-cholestanate + 2 H+ + NADH <-> H2O + NAD+ + 3alpha,7alpha,12alpha-trihydroxy-5beta-cholestan-27-al  (cytosol)
   Genes: Aldh3a1 or Aldh9a1
   Evidence: PMID 1591235

15. MAR03774
   5beta-cholestane-3alpha,7alpha,12alpha,27,27-pentaol <-> H2O + 3alpha,7alpha,12alpha-trihydroxy-5beta-cholestan-27-al  (cytosol)
   Evidence: PMID 9210654, 9660774
   MetaNetX MNXR103852

16. MAR01803, EC 1.14.13.15
   3alpha,7alpha,12alpha-trihydroxy-5beta-cholestan-26-al + H+ + NADH <-> 5beta-cholestane-3alpha,7alpha,12alpha,27-tetraol + NAD+  (cytosol)
   Genes: Cyp27a1
   Evidence: PMID 9660774
   Rhea 40231; KEGG R03507; MetaNetX MNXR103703

17. MAR01804, EC 1.14.13.-
   5beta-cholestane-3alpha,7alpha,12alpha,27-tetraol + H+ + NADPH + O2 -> 5beta-cholestane-3alpha,7alpha,12alpha,27,27-pentaol + H2O + NADP+  (cytosol)
   Genes: Cyp27a1 or Cyp2e1
   Evidence: PMID 9210654, 9660774
   MetaNetX MNXR103851

18. MAR03766
   5beta-cholestane-3alpha,7alpha,12alpha,26-tetrol + H+ + NADPH + O2 -> 5beta-cholestane-3alpha,7alpha,12alpha,27,27-pentaol + H2O + NADP+  (cytosol)
   Evidence: PMID 9210654, 9660774
   MetaNetX MNXR103851

19. Quinine 3-Monooxygenase, EC 1.14.13.67
   5beta-cholestan-3alpha,7alpha,12alpha-triol + H+ + NADPH + O2 -> H2O + NADP+ + 5beta-cholestane-3alpha,7alpha,12alpha,25-tetrol  (cytosol)
   Evidence: PMID 10706592, 11454857, 9931427
   MetaNetX MNXR103541

20. Quinine 3-Monooxygenase, EC 1.14.13.67
   H+ + NADPH + O2 + 5beta-cholestane-3alpha,7alpha,12alpha,25-tetrol -> H2O + NADP+ + 5beta-cholestane-3alpha,7alpha,12alpha,23,25-pentol  (cytosol)
   Evidence: PMID 10706592, 11454857, 9931427
   MetaNetX MNXR103544

21. Quinine 3-Monooxygenase, EC 1.14.13.67
   H+ + NADPH + O2 + 5beta-cholestane-3alpha,7alpha,12alpha,25-tetrol -> H2O + NADP+ + 5beta-cholestane-3alpha,7alpha,12alpha,24r,25-pentol  (cytosol)
   Evidence: PMID 10706592, 11454857, 9931427
   MetaNetX MNXR103546

22. Quinine 3-Monooxygenase, EC 1.14.13.67
   H+ + NADPH + O2 + 5beta-cholestane-3alpha,7alpha,12alpha,25-tetrol -> H2O + NADP+ + 5beta-cholestane-3alpha,7alpha,12alpha,25,27-pentol  (cytosol)
   Evidence: PMID 10706592, 11454857, 9931427
   MetaNetX MNXR103547

23. 3alpha,7alpha,12alpha-Trihydroxy-5beta-cholestane:NADP+ oxidoreductase (B-specific), EC 1.1.1.50, 1.1.1.213
   7alpha,12alpha-dihydroxy-5beta-cholestan-3-one + H+ + NADPH -> 5beta-cholestan-3alpha,7alpha,12alpha-triol + NADP+  (cytosol)
   Genes: Akr1c20 or Akr1c6
   Evidence: PMID 1591235, 3459552
   KEGG R04825; MetaNetX MNXR105379, MNXR109143

24. MAR01605, EC 1.14.13.15
   5beta-cholestan-3alpha,7alpha,12alpha-triol + H+ + NADPH + O2 -> 5beta-cholestane-3alpha,7alpha,12alpha,26-tetrol + H2O + NADP+  (mitochondria)
   Genes: Cyp27a1
   Evidence: PMID 1708392, 2019602, 9660774
   Rhea 14373; KEGG R04807; MetaNetX MNXR102264, MNXR109131

25. MAR01609, EC 1.14.13.15
   5beta-cholestane-3alpha,7alpha,12alpha,26-tetrol + NAD+ -> 3alpha,7alpha,12alpha-trihydroxy-5beta-cholestan-26-al + H+ + NADH  (mitochondria)
   Genes: Cyp27a1
   Rhea 40231; KEGG R03507; MetaNetX MNXR102265

26. MAR01613, EC 1.14.13.15
   3alpha,7alpha,12alpha-trihydroxy-5beta-cholestan-26-al + NADH + O2 -> 3alpha,7alpha,12alpha-trihydroxy-5beta-cholestanate + H2O + NAD+  (mitochondria)
   Genes: Cyp27a1

27. MAR03214
   3alpha,7alpha,12alpha-trihydroxy-5beta-cholestan-27-al + H2O + NADP+ <-> 3alpha,7alpha,12alpha-trihydroxy-5beta-cholestanate + 2 H+ + NADPH  (mitochondria)
   Genes: Cyp27a1
   Evidence: PMID 9210654, 9660774

28. Aldehyde Dehydrogenase (NAD+), EC 1.2.1.3
   3alpha,7alpha,12alpha-trihydroxy-5beta-cholestanate + 2 H+ + NADH -> 3alpha,7alpha,12alpha-trihydroxy-5beta-cholestan-27-al + H2O + NAD+  (mitochondria)
   Genes: Aldh1b1 or Aldh2 or Aldh7a1
   Evidence: PMID 1591235

29. MAR01806, EC 1.14.13.15
   3alpha,7alpha,12alpha-trihydroxy-5beta-cholestan-27-al + H+ + NADH <-> 5beta-cholestane-3alpha,7alpha,12alpha,27-tetraol + NAD+  (mitochondria)
   Genes: Cyp27a1
   Evidence: PMID 9660774
   Rhea 40231; KEGG R03507

30. MAR01802, EC 1.14.13.-
   5beta-cholestan-3alpha,7alpha,12alpha-triol + H+ + NADPH + O2 <-> 5beta-cholestane-3alpha,7alpha,12alpha,27-tetraol + H2O + NADP+  (mitochondria)
   Genes: Cyp27a1 or Cyp2e1
   Evidence: PMID 9660774, 9660774, 9210654
   Rhea 14373; KEGG R04807

31. MAR01805, EC 1.14.13.-
   5beta-cholestane-3alpha,7alpha,12alpha,27-tetraol + H+ + NADPH + O2 -> 5beta-cholestane-3alpha,7alpha,12alpha,27,27-pentaol + H2O + NADP+  (mitochondria)
   Genes: Cyp27a1 or Cyp2e1
   Evidence: PMID 9210654, 9660774
   MetaNetX MNXR103851

32. MAR01807, EC 1.14.13.15
   3alpha,7alpha,12alpha-trihydroxy-5beta-cholestan-27-al + H2O <-> 5beta-cholestane-3alpha,7alpha,12alpha,27,27-pentaol  (mitochondria)
   Genes: Cyp27a1
   Evidence: PMID 9210654, 9660774
   MetaNetX MNXR103852

33. MAR03209, EC 1.14.13.67
   5beta-cholestane-3alpha,7alpha,12alpha,26-tetrol + NAD+ <-> 3alpha,7alpha,12alpha-trihydroxy-5beta-cholestan-27-al + H+ + NADH  (mitochondria)
   Genes: Cyp27a1
   Evidence: PMID 9660774

34. MAR01614, EC 1.14.13.15
   3alpha,7alpha,12alpha-trihydroxy-5beta-cholestan-26-al + NADPH + O2 -> 3alpha,7alpha,12alpha-trihydroxy-5beta-cholestanate + H2O + NADP+  (mitochondria)
   Genes: Cyp27a1
   Evidence: PMID 1708392, 9660774
   Rhea 34627; KEGG R08761; MetaNetX MNXR102266, MNXR124731

35. MAR01610, EC 1.14.13.15
   5beta-cholestane-3alpha,7alpha,12alpha,26-tetrol + NADP+ -> 3alpha,7alpha,12alpha-trihydroxy-5beta-cholestan-26-al + H+ + NADPH  (mitochondria)
   Genes: Cyp27a1
   Evidence: PMID 1708392, 9660774
   MetaNetX MNXR124729, MNXR97377

36. MAR03768
   5beta-cholestane-3alpha,7alpha,12alpha,26-tetrol + H+ + NADPH + O2 -> 5beta-cholestane-3alpha,7alpha,12alpha,27,27-pentaol + H2O + NADP+  (mitochondria)
   Genes: Cyp27a1
   Evidence: PMID 9210654, 9660774
   MetaNetX MNXR103851

37. 3alpha,7alpha,12alpha-trihydroxy-5beta-cholestanoate:CoA ligase (AMP-forming), EC 6.2.1.7
   3alpha,7alpha,12alpha-trihydroxy-5beta-cholestanate + ATP + CoA -> 25(R)THCA-CoA + AMP + PPi  (endoplasmic reticulum)
   Genes: Slc27a2 or Slc27a5
   Evidence: PMID 10198260, 3183523, 8301225
   KEGG R08733; MetaNetX MNXR105207, MNXR108978

38. Alpha-Methylacyl Coenzyme A Racemase, EC 5.1.99.4
   25(R)THCA-CoA -> 25(S)THCA-CoA  (endoplasmic reticulum)
   Genes: Amacr
   MetaNetX MNXR95799

39. 3alpha,7alpha,12alpha-trihydroxy-5beta-cholestanoate:CoA ligase (AMP-forming), EC 6.2.1.7
   3alpha,7alpha,12alpha-trihydroxy-5beta-cholestanate + ATP + CoA -> 25(R)THCA-CoA + AMP + PPi  (peroxisome)
   Genes: Slc27a2 or Slc27a5
   KEGG R08733; MetaNetX MNXR105207

40. 3alpha,7alpha,12alpha-trihydroxy-5beta-cholestan-26-oyl-CoA 25-epimerase, EC 5.1.99.4
   25(R)THCA-CoA -> 25(S)THCA-CoA  (peroxisome)
   Genes: Amacr
   Evidence: PMID 11864182, 11060344, 10709654, 11060344, 11060344
   Rhea 40456, 40455; KEGG R08734; MetaNetX MNXR112240

41. MAR01638, EC 1.3.3.6, 1.17.99.-
   25(S)THCA-CoA + FADH2 + O2 -> 3alpha,7alpha,12alpha-trihydroxy-5beta-cholest-24-enoyl-CoA + FAD + 2 H2O  (peroxisome)
   Genes: Acox1 or Acox3
   Evidence: PMID 11356170, 8943006
   MetaNetX MNXR105369, MNXR124225

42. (24R,25R)-3alpha,7alpha,12alpha,24-tetrahydroxy-5beta-cholestanoyl-CoA hydro-lyase [(24E)-3alpha,7alpha,12alpha-trihydroxy-5beta-cholest-24-enoyl-CoA-forming], EC 4.2.1.107
   3alpha,7alpha,12alpha-trihydroxy-5beta-cholest-24-enoyl-CoA + H2O -> (24R,25R)3alpha,7alpha,12alpha,24-tetrahydroxy-5beta-cholestanoyl-CoA  (peroxisome)
   Genes: (Acaa1a or Acaa1b) and Ehhadh and Hsd17b4
   Evidence: PMID 8902629, 10709654
   Rhea 18933; KEGG R04813; MetaNetX MNXR105377, MNXR109137

43. (24R,25R)-3alpha,7alpha,12alpha,24-tetrahydroxy-5beta-cholestanoyl-CoA:NAD+ oxidoreductase, EC 1.1.1.35, 1.1.1.211
   (24R,25R)3alpha,7alpha,12alpha,24-tetrahydroxy-5beta-cholestanoyl-CoA + NAD+ -> 3alpha,7alpha,12alpha-trihydroxy-5beta-24-oxocholestanoyl-CoA + H+ + NADH  (peroxisome)
   Genes: (Acaa1a or Acaa1b) and Ehhadh and Hsd17b4
   Evidence: PMID 11330072, 10709654
   KEGG R04812; MetaNetX MNXR105376, MNXR109136

44. 3alpha,7alpha,12alpha-trihydroxy-5beta-cholanoyl-CoA:propanoyl-CoA C-acyltransferase, EC 2.3.1.176, 2.3.1.16
   3alpha,7alpha,12alpha-trihydroxy-5beta-24-oxocholestanoyl-CoA + CoA -> choloyl-CoA + propanoyl-CoA  (peroxisome)
   Genes: Acaa1a or Acaa1b or Myo5b or Scp2
   Evidence: PMID 1121274, 11356164, 6378901
   Rhea 16865; KEGG R03719; MetaNetX MNXR104297, MNXR108369

45. choloyl-CoA hydrolase, EC 3.1.2.27
   choloyl-CoA + H2O -> cholate + CoA + H+  (peroxisome)
   Genes: Acot8
   Evidence: PMID 11454857, 10944470, 10817395, 11673457
   Rhea 14542, 14541; KEGG R07296; MetaNetX MNXR103558, MNXR110971

46. Choloyl-CoA:glycine N-choloyltransferase, EC 2.3.1.65
   choloyl-CoA + taurine -> CoA + taurocholate  (peroxisome)
   Genes: Baat
   Evidence: PMID 10884298, 12239217, 12543708, 15026425, 3741411, 6884990
   KEGG R03720; MetaNetX MNXR108370, MNXR96203

47. Bile Acid Coenzyme A: Amino Acid N-Acyltransferase, EC 2.3.1.65
   choloyl-CoA + glycine -> CoA + glycocholate  (peroxisome)
   Genes: Baat
   MetaNetX MNXR96202

48. MAR01659
   ATP [cytosol] + choloyl-CoA [cytosol] + H2O [cytosol] -> ADP [cytosol] + choloyl-CoA [peroxisome] + H+ [cytosol] + Pi [cytosol]
   Genes: Abcd1 or Bcap31 or Idh3g or Pdzd4 or Pnck or Slc6a8 or Srpk3
   Evidence: PMID 18619829, 6469982
   MetaNetX MNXR106313

49. choloyl-CoA hydrolase, EC 3.1.2.27
   choloyl-CoA + H2O -> cholate + CoA + H+  (cytosol)
   Genes: Acot8
   Evidence: PMID 10884298
   Rhea 14542, 14541; KEGG R07296; MetaNetX MNXR103558, MNXR110971

50. MAR01830, EC 1.14.13.17
   cholate + H2O + NADP+ -> 3alpha,12alpha-dihydroxy-5beta-cholanate + H+ + NADPH + O2  (cytosol)
   Genes: Cyp7a1
   Evidence: PMID 12393855, 11344576
   MetaNetX MNXR103610

51. MAR01832, EC 6.2.1.7
   3alpha,12alpha-dihydroxy-5beta-cholanate + ATP + CoA -> AMP + deoxycholoyl-CoA + PPi  (cytosol)
   Genes: Slc27a2 or Slc27a5
   Evidence: PMID 6639941
   MetaNetX MNXR103707

52. MAR01835, EC 2.3.1.65
   CoA + H+ + taurodeoxycholate <-> deoxycholoyl-CoA + taurine  (cytosol)
   Genes: Baat
   Evidence: PMID 11980911, 11980911, 10884298
   MetaNetX MNXR103561

53. MAR10069
   deoxycholoyl-CoA + glycine -> CoA + glycodeoxycholate  (cytosol)

54. Glycodeoxycholate amidohydrolase, EC 3.5.1.24
   3alpha,12alpha-dihydroxy-5beta-cholanate + glycine + H+ <-> glycodeoxycholate + H2O  (cytosol)
   KEGG R04486; MetaNetX MNXR108918

55. Glycodeoxycholic acid sulfotransferase, EC 2.8.2.14
   glycodeoxycholate + PAPS -> H+ + PAP + Glycodeoxycholic acid 3-sulfate  (cytosol)
   Genes: Sult2a1 or Sult2a2 or Sult2a3 or Sult2a4 or Sult2a5 or Sult2a6 or Sult2a7
   Evidence: PMID 16949895, 19131563, 25210150

56. 3'-Phosphoadenylylsulfate:taurolithocholate sulfotransferase, EC 2.8.2.14
   PAPS + taurolithocholate <-> H+ + PAP + sulfotaurolithocholate  (cytosol)
   Genes: Sult2a1 or Sult2a2 or Sult2a3 or Sult2a4 or Sult2a5 or Sult2a6 or Sult2a7
   Rhea 14013; KEGG R03987; MetaNetX MNXR108572

57. Choloyl-CoA:glycine N-choloyltransferase, EC 2.3.1.65
   choloyl-CoA + taurine -> CoA + taurocholate  (cytosol)
   Genes: Baat
   Evidence: PMID 10884298, 12239217, 12543708, 15026425, 3741411, 6884990
   KEGG R03720; MetaNetX MNXR108370, MNXR96203

58. Taurocholic acid sulfotransferase, EC 2.8.2.14
   PAPS + taurocholate -> H+ + PAP + Taurocholic acid 3-sulfate  (cytosol)
   Genes: Sult2a1 or Sult2a2 or Sult2a3 or Sult2a4 or Sult2a5 or Sult2a6 or Sult2a7
   Evidence: PMID 16949895, 19131563, 25210150

59. 3alpha,7alpha-dihydroxy-5beta-cholanoyl-CoA:taurine N-choloyltransferase, EC 2.3.1.65
   chenodeoxycholoyl-CoA + taurine -> CoA + taurochenodeoxycholate  (cytosol)
   Genes: Baat
   Evidence: PMID 12810727, 6884990
   Rhea 49784; KEGG R08745

60. Taurochenodeoxycholic acid 6alpha-hydroxylase, EC 1.14.13.97
   NADPH + O2 + taurochenodeoxycholate -> H2O + NADP+ + Taurohyocholic acid; N-(3alpha,6alpha,7alpha-Trihydroxy-5beta-cholan-24-oyl)taurine  (cytosol)
   Genes: Cyp3a13
   Evidence: PMID 10216279, 17263554

61. Taurochenodeoxycholic acid sulfotransferase, EC 2.8.2.14
   PAPS + taurochenodeoxycholate -> H+ + PAP + Taurochenodeoxycholic acid 3-sulfate  (cytosol)
   Genes: Sult2a1 or Sult2a2 or Sult2a3 or Sult2a4 or Sult2a5 or Sult2a6 or Sult2a7
   Evidence: PMID 16949895, 19131563, 25210150

62. MAR01841, EC 6.2.1.-, 2.3.1.65
   ATP + lithocholate + taurine -> AMP + H+ + PPi + taurolithocholate  (cytosol)
   Genes: Baat
   Evidence: PMID 11980911, 11980911

63. hypotaurine:NAD+ oxidoreductase, EC 1.8.1.3
   H+ + NADH + taurine -> H2O + hypotaurine + NAD+  (cytosol)
   Evidence: PMID 13979247, 16680556, 7295801
   Rhea 17388, 17385; KEGG R01681; MetaNetX MNXR105333, MNXR107116 Closed in the default model.

64. MAR08759
   2 hypotaurine + O2 -> 2 taurine  (cytosol)
   MetaNetX MNXR100764 Closed in the default model.

65. Formation of Tauroursodeoxycholate
   taurine + Ursodeoxycholyl Coenzyme A -> CoA + tauroursodeoxycholate  (cytosol)
   Genes: Baat
   Evidence: PMID 11344576, 6631218

66. Transport of Bile Acid, Tauroursodeoxycholate, Active Transport
   ATP [cytosol] + H2O [cytosol] + tauroursodeoxycholate [cytosol] -> ADP [cytosol] + H+ [cytosol] + Pi [cytosol] + tauroursodeoxycholate [extracellular]
   Genes: Abcb11 or Abcc3
   Evidence: PMID 19498215
   Rhea 50073, 50072

67. Tauroursodeoxycholic acid sulfotransferase, EC 2.8.2.14
   PAPS + tauroursodeoxycholate -> H+ + PAP + Tauroursodeoxycholic acid 3-sulfate  (cytosol)
   Genes: Sult2a1 or Sult2a2 or Sult2a3 or Sult2a4 or Sult2a5 or Sult2a6 or Sult2a7
   Evidence: PMID 16949895, 19131563, 25210150

68. MAR10093
   taurine + alpha-muricholoyl-CoA -> CoA + H+ + tauro-alpha-muricholic acid  (cytosol)
   Evidence: PMID 12810727, 6884990

69. MAR10096
   taurine + beta-muricholoyl-CoA -> CoA + H+ + tauro-beta-muricholic acid  (cytosol)
   Evidence: PMID 12810727, 6884990

70. MAR10099
   taurine + omega-muricholoyl-CoA -> CoA + H+ + tauro-omega-muricholic acid  (cytosol)
   Evidence: PMID 12810727, 6884990

71. MAR10107
   taurine + hyocholoyl-CoA -> CoA + H+ + taurohyocholic acid  (cytosol)
   Evidence: PMID 12810727, 6884990

72. MAR10113
   taurine + dehydrocholoyl-CoA -> CoA + H+ + taurodehydrocholic acid  (cytosol)
   Evidence: PMID 12810727, 6884990

73. MAR10123
   taurine + hyodeoxycholoyl-CoA -> CoA + H+ + tauro-hyodeoxycholic acid  (cytosol)

74. MAR10130
   taurine + ursodeoxycholoyl-CoA -> CoA + tauroursodeoxycholate  (cytosol)

75. 3-dehydro-deoxycholic acid formation, EC 1.14.13.97
   3alpha,12alpha-dihydroxy-5beta-cholanate + H+ + NADPH + O2 -> 2 H2O + NADP+ + 3-dehydro-Deoxycholate  (cytosol)
   Genes: Cyp3a13
   Evidence: PMID 15708356, 17263554

76. UDP-Glucuronosyltransferase (UGT) cytosolic (deoxycholic acid), EC 2.4.1.17
   3alpha,12alpha-dihydroxy-5beta-cholanate + UDP-glucuronate -> UDP + Deoxycholic acid-24glucuronide, CDA-24G  (cytosol)
   Genes: Ugt2a1 or Ugt2b1
   Evidence: PMID 23756265, 21995321

77. UDP-Glucuronosyltransferase (UGT) cytosolic (deoxycholic acid), EC 2.4.1.17
   3alpha,12alpha-dihydroxy-5beta-cholanate + UDP-glucuronate -> UDP + Deoxycholic acid-3glucuronide, CDA-3G  (cytosol)
   Genes: Ugt2a1 or Ugt2b1
   Evidence: PMID 23756265, 21995321

78. Deoxycholic acid sulfotransferase, EC 2.8.2.14
   3alpha,12alpha-dihydroxy-5beta-cholanate + PAPS -> H+ + PAP + Deoxycholic acid 3-sulfate  (cytosol)
   Genes: Sult2a1 or Sult2a2 or Sult2a3 or Sult2a4 or Sult2a5 or Sult2a6 or Sult2a7
   Evidence: PMID 16949895, 19131563, 25210150

79. 3-dehydrocholic acid formation, EC 1.14.13.97
   cholate + H+ + NADPH + O2 -> 2 H2O + NADP+ + 3-Dehydrocholic acid; 3oxo-7alpha,12alpha-Dihydroxy-5beta-cholan-24-oic acid  (cytosol)
   Genes: Cyp3a13
   Evidence: PMID 15708356, 17263554

80. UDP-Glucuronosyltransferase (UGT) cytosolic (cholic acid), EC 2.4.1.17
   cholate + UDP-glucuronate -> UDP + Cholic acid-24glucuronide, CA-24G  (cytosol)
   Genes: Ugt2a1
   Evidence: PMID 10529008, 8244999, 21995321, 23756265

81. Cholic acid sulfotransferase, EC 2.8.2.14
   cholate + PAPS -> H+ + PAP + Cholic acid 3-sulfate  (cytosol)
   Genes: Sult2a1 or Sult2a2 or Sult2a3 or Sult2a4 or Sult2a5 or Sult2a6 or Sult2a7
   Evidence: PMID 16949895, 19131563, 25210150

82. Choloyl-CoA:glycine N-choloyltransferase, EC 2.3.1.65
   choloyl-CoA + glycine -> CoA + glycocholate  (cytosol)
   Genes: Baat
   Evidence: PMID 10884298, 12239217, 12543708, 15026425, 3741411, 6884990
   Rhea 14001; KEGG R03718; MetaNetX MNXR108368, MNXR96202

83. Glycocholic acid sulfotransferase, EC 2.8.2.14
   glycocholate + PAPS -> H+ + PAP + Glycocholic acid 3-sulfate  (cytosol)
   Genes: Sult2a1 or Sult2a2 or Sult2a3 or Sult2a4 or Sult2a5 or Sult2a6 or Sult2a7
   Evidence: PMID 16949895, 19131563, 25210150

84. MAR01682, EC 1.14.13.15
   5beta-cholestane-3alpha,7alpha-diol + H+ + NADPH + O2 -> 5beta-cholestane-3alpha,7alpha,26-triol + H2O + NADP+  (mitochondria)
   Genes: Cyp27a1
   Evidence: PMID 1708392, 2019602, 9660774
   MetaNetX MNXR124746

85. MAR01685, EC 1.14.13.15
   5beta-cholestane-3alpha,7alpha,26-triol + NADP+ -> 3alpha,7alpha-dihydroxy-5beta-cholestan-26-al + H+ + NADPH  (mitochondria)
   Genes: Cyp27a1
   Evidence: PMID 1708392, 9660774
   MetaNetX MNXR124750

86. MAR01693, EC 1.14.13.15
   3alpha,7alpha-dihydroxy-5beta-cholestan-26-al + NADPH + O2 -> 3alpha,7alpha-dihydroxy-5beta-cholestanate + H2O + NADP+  (mitochondria)
   Genes: Cyp27a1
   Evidence: PMID 1708392, 9660774
   KEGG R08760; MetaNetX MNXR105423, MNXR124749

87. MAR02891, EC 1.14.13.67
   3alpha,7alpha-dihydroxy-5beta-cholestan-26-al + H2O + NADP+ <-> 3alpha,7alpha-dihydroxy-5beta-cholestanate + 2 H+ + NADPH  (mitochondria)
   Genes: Cyp27a1
   Evidence: PMID 9660774
   MetaNetX MNXR103542

88. MAR02885, EC 1.5.3.11
   5beta-cholestane-3alpha,7alpha,26-triol + NAD+ <-> 3alpha,7alpha-dihydroxy-5beta-cholestan-26-al + H+ + NADH  (mitochondria)
   Genes: Cyp27a1
   Evidence: PMID 9660774

89. 5-Beta-Cytochrome P450, Family 27, Subfamily A, Polypeptide 1, EC 1.14.13.15
   5beta-cholestane-3alpha,7alpha,26-triol + H+ + NADPH + O2 -> 3alpha,7alpha-dihydroxy-5beta-cholestan-26-al + 2 H2O + NADP+  (mitochondria)
   Genes: Cyp27a1
   MetaNetX MNXR102269

90. MAR01687, EC 1.14.15.15
   5beta-cholestane-3alpha,7alpha-diol + H+ + NADPH + O2 -> 5beta-cholestane-3alpha,7alpha,27-triol + H2O + NADP+  (mitochondria)
   Genes: Cyp27a1
   Evidence: PMID 11454857

91. MAR01689, EC 1.14.15.15
   5beta-cholestane-3alpha,7alpha,27-triol + NAD+ -> 3alpha,7alpha-dihydroxy-5beta-cholestan-27-al + H+ + NADH  (mitochondria)
   Genes: Cyp27a1
   Evidence: PMID 9660774

92. MAR01691, EC 1.14.13.15
   3alpha,7alpha-dihydroxy-5beta-cholestan-27-al + H2O + NADP+ -> 3alpha,7alpha-dihydroxy-5beta-cholestanate + 2 H+ + NADPH  (mitochondria)
   Genes: Cyp27a1
   Evidence: PMID 9660774
   MetaNetX MNXR103542

93. 3alpha,7alpha-dihydroxy-5beta-cholestanate:CoA ligase (AMP-forming), EC 6.2.1.28, 6.2.1.7
   3alpha,7alpha-dihydroxy-5beta-cholestanate + ATP + CoA -> 25(R)DHCA-CoA + AMP + PPi  (endoplasmic reticulum)
   Genes: Slc27a2 or Slc27a5
   Evidence: PMID 10198260, 12543708, 3183523
   KEGG R08738; MetaNetX MNXR105206, MNXR108935

94. Alpha-Methylacyl Coenzyme A Racemase (Reductase), EC 5.1.99.4
   25(R)DHCA-CoA + 0.5 O2 -> H2O + 3alpha,7alpha-dihydroxy-5beta-cholest-24-enoyl-CoA  (endoplasmic reticulum)
   Genes: Amacr
   MetaNetX MNXR95798

95. 3alpha,7alpha-dihydroxy-5beta-cholestanate:CoA ligase (AMP-forming), EC 6.2.1.28, 6.2.1.7
   3alpha,7alpha-dihydroxy-5beta-cholestanate + ATP + CoA -> 25(R)DHCA-CoA + AMP + PPi  (peroxisome)
   Genes: Slc27a2 or Slc27a5
   Evidence: PMID 10198260, 12543708, 3183523
   KEGG R08738; MetaNetX MNXR105206, MNXR108935

96. 3alpha,7alpha-dihydroxy-5beta-cholestanoyl-CoA 25-epimerase, EC 5.1.99.4
   25(R)DHCA-CoA <-> 25(S)DHCA-CoA  (peroxisome)
   Genes: Amacr
   Evidence: PMID 7649182, 11060344, 10655068
   KEGG R08739; MetaNetX MNXR124748

97. MAR01704, EC 1.17.99.3
   25(S)DHCA-CoA + FAD -> 3alpha,7alpha-dihydroxy-5beta-cholest-24-enoyl-CoA + FADH2  (peroxisome)
   Genes: Acox2
   Evidence: PMID 8943006, 8387517
   MetaNetX MNXR124227

98. (24R,25R)-3alpha,7alpha,24-trihydroxy-5beta-cholestanoyl-CoA hydro-lyase [(24E)-3alpha,7alpha-Dihydroxy-5beta-cholest-24-enoyl-CoA-forming], EC 4.2.1.107
   3alpha,7alpha-dihydroxy-5beta-cholest-24-enoyl-CoA + H2O -> (24R,25R)3alpha,7alpha,24-trihydroxy-5beta-cholestanoyl-CoA  (peroxisome)
   Genes: Ehhadh or Hsd17b4
   Evidence: PMID 8902629, 19357427
   Rhea 47409, 47408; KEGG R04809; MetaNetX MNXR123029

99. (24R,25R)-3alpha,7alpha,24-trihydroxy-5beta-cholestanoyl-CoA:NAD+ oxidoreductase, EC 4.2.1.107
   (24R,25R)3alpha,7alpha,24-trihydroxy-5beta-cholestanoyl-CoA + NAD+ -> 3alpha,7alpha-dihydroxy-24-oxo-5beta-cholestanoyl coa + H+ + NADH  (peroxisome)
   Genes: (Acaa1a or Acaa1b) and Ehhadh and Hsd17b4
   Evidence: PMID 8902629
   KEGG R04810; MetaNetX MNXR124228

100. Propanoyl-CoA:acetyl-CoA C-acyltransferase, EC 2.3.1.176, 2.3.1.154
   3alpha,7alpha-dihydroxy-24-oxo-5beta-cholestanoyl coa + CoA -> chenodeoxycholoyl-CoA + propanoyl-CoA  (peroxisome)
   Genes: Acaa1a or Acaa1b or Myo5b or Scp2
   Evidence: PMID 1703300, 10706581
   KEGG R04811; MetaNetX MNXR109135

101. chenodeoxycholoyl-CoA hydrolase, EC 3.1.2.2
   chenodeoxycholoyl-CoA + H2O -> chenodiol + CoA + H+  (peroxisome)
   Genes: Acot1 or Acot2 or Acot4 or Acot6 or Acot7 or Baat
   Evidence: PMID 11673457, 11454857, 10944470, 10817395
   Rhea 31511; KEGG R03974; MetaNetX MNXR103559

102. 3alpha,7alpha-dihydroxy-5beta-cholanoyl-CoA:taurine N-choloyltransferase, EC 2.3.1.65
   chenodeoxycholoyl-CoA + taurine -> CoA + taurochenodeoxycholate  (peroxisome)
   Genes: Baat
   Evidence: PMID 12810727, 6884990
   Rhea 49784; KEGG R08745; MetaNetX MNXR96207

103. Bile Acid Coenzyme A: Amino Acid N-Acyltransferase, EC 2.3.1.65
   chenodeoxycholoyl-CoA + glycine -> CoA + glycochenodeoxycholate  (peroxisome)
   Genes: Baat
   MetaNetX MNXR96205

104. Hydroxysteroid (17-Beta) Dehydrogenase 4
   (24R,25R)3alpha,7alpha,24-trihydroxy-5beta-cholestanoyl-CoA + 2 H+ + 2 NADPH + O2 -> 3alpha,7alpha-dihydroxy-5beta-cholest-24-enoyl-CoA + 3 H2O + 2 NADP+  (peroxisome)
   Genes: Hsd17b4
   MetaNetX MNXR100718

105. Peroxisomal Thiolase 2, EC 2.7.7.4
   7 3alpha,7alpha-dihydroxy-5beta-cholest-24-enoyl-CoA + 3 CO2 + 8 CoA + 2 H2O -> 8 propanoyl-CoA + 7 Chenodeoxyglycocholoyl Coenzyme A  (peroxisome)
   Genes: Scp2
   Evidence: PMID 1703300
   MetaNetX MNXR104295

106. Bile Acid Coenzyme A: Amino Acid N-Acyltransferase, EC 2.3.1.65
   glycine + Chenodeoxyglycocholoyl Coenzyme A -> CoA + glycochenodeoxycholate  (peroxisome)
   Genes: Baat
   MetaNetX MNXR96204

107. Alpha-Methylacyl Coenzyme A Racemase (Reductase), EC 5.1.99.4
   25(R)DHCA-CoA + 0.5 O2 -> 3alpha,7alpha-dihydroxy-5beta-cholest-24-enoyl-CoA + H2O  (peroxisome)
   Genes: Amacr
   MetaNetX MNXR95798

108. Propionyl Coenzyme A C2-Trimethyltridecanoyltransferase, EC 2.3.1.154
   25(R)DHCA-CoA + CoA + O2 -> chenodeoxycholoyl-CoA + H2O + propanoyl-CoA  (peroxisome)
   Genes: Scp2
   Evidence: PMID 10706581
   MetaNetX MNXR103560

109. chenodeoxycholate:CoA ligase (AMP-forming), EC 6.2.1.7
   ATP + chenodiol + CoA -> AMP + chenodeoxycholoyl-CoA + PPi  (endoplasmic reticulum)
   Genes: Slc27a2 or Slc27a5
   Evidence: PMID 10749848, 10884298, 15026425, 438652, 6173037
   Rhea 43764; KEGG R08743; MetaNetX MNXR103559, MNXR105363

110. cholesterol,NADPH-hemoprotein reductase:oxygen oxidoreductase (24-hydroxylating), EC 1.14.13.98
   cholesterol + H+ + NADPH + O2 -> 24-hydroxycholesterol + H2O + NADP+  (cytosol)
   Genes: Cyp46a1
   Evidence: PMID 14640697, 10377398
   Rhea 22716; KEGG R07207; MetaNetX MNXR124223

111. MAR01737, EC 1.14.13.99
   24-hydroxycholesterol + H+ + NADPH + O2 -> cholest-5-ene-3beta,7alpha,24(S)-triol + H2O + NADP+  (cytosol)
   Genes: Cyp39a1
   Evidence: PMID 10748047
   MetaNetX MNXR124735

112. MAR01738, EC 1.1.1.181
   cholest-5-ene-3beta,7alpha,24(S)-triol + NAD+ -> 4-cholesten-7alpha,24(S)-diol-3-one + H+ + NADH  (cytosol)
   Genes: Hsd3b7
   Evidence: PMID 12679481, 11067870
   Rhea 47200; MetaNetX MNXR124761

113. MAR01739, EC 1.14.13.95
   4-cholesten-7alpha,24(S)-diol-3-one + H+ + NADPH + O2 -> 4-cholesten-7alpha,12alpha,24(S)-triol-3-one + H2O + NADP+  (cytosol)
   Genes: Cyp8b1
   Evidence: PMID 10051404
   MetaNetX MNXR124751

114. MAR01740, EC 1.3.1.3
   4-cholesten-7alpha,12alpha,24(S)-triol-3-one + H+ + NADPH -> 5beta-cholestan-7alpha,12alpha,24(S)-triol-3-one + NADP+  (cytosol)
   Genes: Akr1d1
   Evidence: PMID 7508385
   MetaNetX MNXR124230

115. MAR01742, EC 1.1.1.50
   5beta-cholestan-7alpha,12alpha,24(S)-triol-3-one + H+ + NADPH -> 5beta-cholestan-3alpha,7alpha,12alpha,24(S)-tetrol + NADP+  (cytosol)
   Genes: Akr1c6
   Evidence: PMID 11158055
   MetaNetX MNXR124232

116. MAR01741, EC 1.3.1.3
   4-cholesten-7alpha,24(S)-diol-3-one + H+ + NADPH -> 5beta-cholestan-7alpha,24(S)-diol-3-one + NADP+  (cytosol)
   Genes: Akr1d1
   Evidence: PMID 7508385
   MetaNetX MNXR124229

117. MAR01743, EC 1.1.1.50
   5beta-cholestan-7alpha,24(S)-diol-3-one + H+ + NADPH -> 5beta-cholestan-3alpha,7alpha,24(S)-triol + NADP+  (cytosol)
   Genes: Akr1c6
   Evidence: PMID 11158055
   MetaNetX MNXR124231

118. MAR01746, EC 1.14.13.15
   5beta-cholestan-3alpha,7alpha,12alpha,24(S)-tetrol + H+ + NADPH + O2 -> 5beta-cholestan-3alpha,7alpha,12alpha,24(S),27-pentol + H2O + NADP+  (mitochondria)
   Genes: Cyp27a1
   Evidence: PMID 1708392, 2019602, 9660774
   MetaNetX MNXR124760

119. MAR01748, EC 1.14.13.15
   5beta-cholestan-3alpha,7alpha,12alpha,24(S),27-pentol + H+ + NADPH + O2 -> 3alpha,7alpha,12alpha,24(S)-tetrahydroxy-5beta-cholestan-27-al + 2 H2O + NADP+  (mitochondria)
   Genes: Cyp27a1
   Evidence: PMID 1708392, 9660774
   MetaNetX MNXR124759

120. MAR01750, EC 1.14.13.15
   3alpha,7alpha,12alpha,24(S)-tetrahydroxy-5beta-cholestan-27-al + NADPH + O2 -> H2O + NADP+ + tetraHCA  (mitochondria)
   Genes: Cyp27a1
   Evidence: PMID 1708392, 9660774
   MetaNetX MNXR124753

121. MAR01747, EC 1.14.13.15
   5beta-cholestan-3alpha,7alpha,24(S)-triol + H+ + NADPH + O2 -> 5beta-cholestan-3alpha,7alpha,24(S),27-tetrol + H2O + NADP+  (mitochondria)
   Genes: Cyp27a1
   Evidence: PMID 1708392, 2019602, 9660774
   MetaNetX MNXR124762

122. MAR01749, EC 1.14.13.15
   5beta-cholestan-3alpha,7alpha,24(S),27-tetrol + H+ + NADPH + O2 -> 3alpha,7alpha,24(S)-trihydroxy-5beta-cholestan-27-al + 2 H2O + NADP+  (mitochondria)
   Genes: Cyp27a1
   Evidence: PMID 1708392, 9660774
   MetaNetX MNXR124754

Subsystem: Bile acid biosynthesis